xanthine and xanthosine salvage in [Clostridium] innocuum
Subsystem of Clostridium_innocuum_HFG2 (aitorres2/Analysis-of-Metabolic-Interactions-in-a-Synthetic-Consortium-Including-Butyrogenic-Gut-Microbes), a genome-scale metabolic model of [Clostridium] innocuum. It holds 13 reactions and 6 genes.

1. Adenosine:phosphate alpha-D-ribosyltransferase (rxn01138_c0), EC 2.4.2.1
   Phosphate + Adenosine <-> Adenine + Ribose 1-phosphate  (cytosol)
   Genes: contig_11_40901_40110 or contig_7_120707_121513

2. Deoxyadenosine:orthophosphate ribosyltransferase (rxn01859_c0), EC 2.4.2.1
   Phosphate + Deoxyadenosine <-> Adenine + deoxyribose-1-phosphate  (cytosol)
   Genes: contig_11_40901_40110 or contig_7_120707_121513

3. Deoxyguanosine:orthophosphate ribosyltransferase (rxn01446_c0), EC 2.4.2.2, 2.4.2.4
   Phosphate + Deoxyguanosine <-> Guanine + deoxyribose-1-phosphate  (cytosol)
   Genes: contig_11_40901_40110 or contig_58_210106_211401 or contig_7_120707_121513

4. GMP:diphosphate 5-phospho-alpha-D-ribosyltransferase (rxn00915_c0), EC 2.4.2.7
   PRPP + Guanine -> PPi + H+ + GMP  (cytosol)
   Genes: contig_3_45590_46099 or contig_43_86851_86321 or contig_5_11028_11594

5. guanosine:phosphate alpha-D-ribosyltransferase (rxn01548_c0), EC 2.4.2.1
   Phosphate + Guanosine <-> Ribose 1-phosphate + Guanine  (cytosol)
   Genes: contig_11_40901_40110 or contig_7_120707_121513

6. inosine:phosphate alpha-D-ribosyltransferase (rxn01358_c0), EC 2.4.2.1
   Phosphate + Inosine <-> Ribose 1-phosphate + HYXN  (cytosol)
   Genes: contig_11_40901_40110 or contig_7_120707_121513

7. Deoxyinosine:orthophosphate ribosyltransferase (rxn01985_c0), EC 2.4.2.2, 2.4.2.4
   Phosphate + Deoxyinosine <-> HYXN + deoxyribose-1-phosphate  (cytosol)
   Genes: contig_11_40901_40110 or contig_58_210106_211401 or contig_7_120707_121513

8. deoxyuridine:orthophosphate 2-deoxy-D-ribosyltransferase (rxn01799_c0), EC 2.4.2.2, 2.4.2.4
   Phosphate + Deoxyuridine <-> Uracil + deoxyribose-1-phosphate  (cytosol)
   Genes: contig_11_40901_40110 or contig_58_210106_211401 or contig_7_120707_121513

9. purine-nucleoside:phosphate ribosyltransferase (rxn01684_c0), EC 2.4.2.1
   Phosphate + Nebularine <-> Ribose 1-phosphate + Purine  (cytosol)
   Genes: contig_11_40901_40110 or contig_7_120707_121513

10. N-Ribosylnicotinamide:orthophosphate ribosyltransferase (rxn01646_c0), EC 2.4.2.1
   Phosphate + N-Ribosylnicotinamide -> H+ + Ribose 1-phosphate + Nicotinamide  (cytosol)
   Genes: contig_11_40901_40110 or contig_7_120707_121513

11. Nicotinate D-ribonucleoside:orthophosphate ribosyltransferase (rxn01647_c0), EC 2.4.2.1
   Phosphate + Nicotinate D-ribonucleoside -> H+ + Ribose 1-phosphate + Niacin  (cytosol)
   Genes: contig_11_40901_40110 or contig_7_120707_121513

12. Xanthosine:orthophosphate ribosyltransferase (rxn01649_c0), EC 2.4.2.1
   Phosphate + Xanthosine -> Ribose 1-phosphate + XAN  (cytosol)
   Genes: contig_11_40901_40110 or contig_7_120707_121513

13. XMP:pyrophosphate phosphoribosyltransferase (rxn01544_c0), EC 2.4.2.8
   PRPP + XAN -> PPi + H+ + XMP  (cytosol)
   Genes: contig_43_86851_86321 or contig_5_11028_11594

Genes: contig_3_45590_46099, contig_43_86851_86321, contig_5_11028_11594, contig_11_40901_40110, contig_7_120707_121513, contig_58_210106_211401